One subsystem of Path2Models BMID000000142810, a genome-scale metabolic model of Thermus thermophilus (strain SG0.5JP17-16): 16 reactions and 14 genes.
The model assigns no subsystems; reactions are grouped by the KEGG pathway of their KEGG reaction, so a group may be only a fragment of its pathway. Arrows are two-way because the pipeline did not curate directions.

1. L-aspartate:oxygen oxidoreductase, EC 1.4.3.16
   H(+) + hydrogen peroxide + Iminoaspartate ⇌ dioxygen + L-aspartate(1-)  (intracellular)
   Genes: Ththe16_1001
   KEGG R00481

2. L-aspartate:NADP+ oxidoreductase (deaminating), EC 1.4.1.21
   H(+) + H(+) + Iminoaspartate + NADPH ⇌ L-aspartate(1-) + NADP(+)  (intracellular)
   Genes: Ththe16_1001
   KEGG R07407

3. L-aspartate:NAD+ oxidoreductase (deaminating), EC 1.4.1.21
   H(+) + H(+) + NADH(2-) + Iminoaspartate ⇌ L-aspartate(1-) + NAD(+)  (intracellular)
   Genes: Ththe16_1001
   KEGG R07410

4. deamido-NAD+:ammonia ligase (AMP-forming), EC 6.3.1.5, 6.3.5.1
   H(+) + diphosphate(3-) + AMP + NAD(+) ⇌ NH4(+) + ATP + deamido-NAD(2-)  (intracellular)
   Genes: Ththe16_1902
   KEGG R00189

5. ATP:nicotinamide-nucleotide adenylyltransferase, EC 2.7.7.1, 2.7.7.18
   H(+) + nicotinate beta-D-ribonucleotide + ATP ⇌ diphosphate(3-) + deamido-NAD(2-)  (intracellular)
   Genes: Ththe16_1797
   KEGG R03005

6. Deamido-NAD+:L-glutamine amido-ligase (AMP-forming), EC 6.3.1.5, 6.3.5.1
   H2O + ATP + deamido-NAD(2-) + L-glutamine zwitterion ⇌ H(+) + diphosphate(3-) + AMP + NAD(+) + L-glutamate  (intracellular)
   Genes: Ththe16_1902
   KEGG R00257

7. ATP:nicotinamide-nucleotide adenylyltransferase, EC 2.7.7.1, 2.7.7.18
   H(+) + ATP + beta-nicotinamide D-ribonucleotide ⇌ diphosphate(3-) + NAD(+)  (intracellular)
   Genes: Ththe16_1797
   KEGG R00137

8. NADPH:NAD+ oxidoreductase, EC 1.6.1.1, 1.6.1.2
   NADPH + NAD(+) ⇌ NADH(2-) + NADP(+)  (intracellular)
   Genes: Ththe16_0183 or Ththe16_0184 or Ththe16_0185
   KEGG R00112

9. ATP:NAD+ 2'-phosphotransferase, EC 2.7.1.23
   H(+) + NADP(+) + ADP ⇌ ATP + NAD(+)  (intracellular)
   Genes: Ththe16_0183 or Ththe16_0184 or Ththe16_0185
   KEGG R00104

10. Nicotinate-nucleotide:pyrophosphate phosphoribosyltransferase (carboxylating), EC 2.4.2.19
   2 H(+) + 5-phosphoribosyl diphosphate + quinolinate(2-) ⇌ diphosphate(3-) + CO(2) + nicotinate beta-D-ribonucleotide  (intracellular)
   Genes: Ththe16_1003
   KEGG R03348

11. Nicotinate D-ribonucleotide phosphohydrolase, EC 3.1.3.5
   nicotinate beta-D-ribonucleotide + H2O ⇌ beta-D-ribosylnicotinate + phosphate  (intracellular)
   Genes: Ththe16_0019 or Ththe16_1340 or Ththe16_2297
   KEGG R03346

12. Nicotinate D-ribonucleoside:orthophosphate ribosyltransferase, EC 2.4.2.1
   H(+) + nicotinate + alpha-D-ribose 1-phosphate(2-) ⇌ beta-D-ribosylnicotinate + phosphate  (intracellular)
   Genes: Ththe16_0564 or Ththe16_1446
   KEGG R02295

13. Nicotinate D-ribonucleotide:diphosphate phosphoribosyltransferase, EC 2.4.2.11
   H(+) + nicotinate + 5-phosphoribosyl diphosphate ⇌ diphosphate(3-) + nicotinate beta-D-ribonucleotide  (intracellular)
   Genes: Ththe16_0623
   KEGG R01724

14. glycerone phosphate:iminosuccinate alkyltransferase (cyclizing), EC 2.5.1.72
   Iminoaspartate + glycerone phosphate ⇌ 2 H2O + quinolinate(2-) + phosphate  (intracellular)
   Genes: Ththe16_1002
   KEGG R04292

15. Nicotinamide ribonucleotide phosphohydrolase, EC 3.1.3.5
   H2O + beta-nicotinamide D-ribonucleotide ⇌ beta-nicotinamide D-riboside + phosphate  (intracellular)
   Genes: Ththe16_0019 or Ththe16_1340 or Ththe16_2297
   KEGG R02323

16. N-Ribosylnicotinamide:orthophosphate ribosyltransferase, EC 2.4.2.1
   H(+) + nicotinamide + alpha-D-ribose 1-phosphate(2-) ⇌ beta-nicotinamide D-riboside + phosphate  (intracellular)
   Genes: Ththe16_0564 or Ththe16_1446
   KEGG R02294

Genes: Ththe16_1001, Ththe16_1002, Ththe16_1003, Ththe16_0019, Ththe16_1340, Ththe16_2297, Ththe16_0564, Ththe16_1446, Ththe16_1797, Ththe16_1902, Ththe16_0623, Ththe16_0183, Ththe16_0184, Ththe16_0185

Subsystem: Nicotinate and nicotinamide metabolism